One subsystem of PS (uditakankananonononono/mega27-02-virtual-cell), a genome-scale metabolic model of an organism or community that the file does not name: 3 reactions and 3 genes.
The model file names no subsystems; reactions are grouped by the subsystem or pathway that their identifiers have in BiGG, VMH, KEGG or MetaCyc, so a group may be only a fragment of its pathway.

1. Aldehyde dehydrogenase (indole-3-acetaldehyde, NAD), EC 1.2.1.3
   H2O + Indole 3 acetaldehyde + NAD+ -> 2 H+ + Indole 3 acetate + NADH  (cytosol)
   Genes: Dsui_1464

2. ODH2E
   2 Oxoadipate + CoA + NAD+ -> CO2 + Glutaryl-CoA mitochondria + NADH  (cytosol)
   Genes: Dsui_2217

3. Tryptophan transaminase, EC 2.6.1.27
   2-Oxoglutarate + L-Tryptophan <-> L-Glutamate + Indolepyruvate  (cytosol)
   Genes: Dsui_1904

Genes: Dsui_1464, Dsui_2217, Dsui_1904

Subsystem: Tryptophan metabolism